Lactobacillus rhamnosus strain Lrh42 (Tjmoutinho/Lactobacillus): Vitamin B6 metabolism
Organism: Lacticaseibacillus rhamnosus
6 reactions and 4 genes.
The model file names no subsystems; reactions are grouped by the subsystem or pathway that their identifiers have in BiGG, VMH, KEGG or MetaCyc, so a group may be only a fragment of its pathway.

- H2O + NAD + D-Erythrose4-phosphate → NADH + 2 H+ + 4-Phosphoerythronate in the cytosol. D-erythrose 4-phosphate:NAD+ oxidoreductase (EC 1.2.1.72), encoded by 47715_._172_._peg_._263.
- ATP + Pyridoxal ⇌ ADP + Pyridoxal phosphate + H+ in the cytosol. ATP:pyridoxal 5'-phosphotransferase (EC 2.7.1.35), encoded by 47715_._172_._peg_._1553 or 47715_._172_._peg_._1697.
- H2O + 4-(Phosphonooxy)-threonine → Phosphate + 4-Hydroxy-L-threonine in the cytosol. O-Phospho-4-hydroxy-L-threonine phospho-lyase (adding water) (EC 4.2.3.1), encoded by 47715_._172_._peg_._1696.
- ATP + Pyridoxol ⇌ ADP + H+ + Pyridoxine phosphate in the cytosol. ATP:pyridoxine 5'-phosphotransferase (EC 2.7.1.-, 2.7.1.35), encoded by 47715_._172_._peg_._1553 or 47715_._172_._peg_._1697.
- ATP + PM ⇌ ADP + H+ + Pyridoxamine phosphate in the cytosol. ATP:pyridoxal 5'-phosphotransferase (EC 2.7.1.35), encoded by 47715_._172_._peg_._1553 or 47715_._172_._peg_._1697.
- L-Glutamine + Glyceraldehyde3-phosphate + D-Ribulose5-phosphate → 3 H2O + Phosphate + Pyridoxal phosphate + L-Glutamate + H+ in the cytosol. Pyridoxal 5-phosphate synthase, no gene assigned.

Genes: 47715_._172_._peg_._263, 47715_._172_._peg_._1553, 47715_._172_._peg_._1697, 47715_._172_._peg_._1696